A KEGG organism pathway
Organism: Burkholderia cenocepacia H111 (Prokaryotes > Bacteria > Betaproteobacteria > Burkholderia)
Genes are placed on KEGG's reference pathway by orthology. The organism may not use every step.

Reaction sequence 1
1. Pyruvate => (S)-2-Acetolactate. (S)-2-Acetolactate + CO2 <=> 2 Pyruvate (R00226, EC 2.2.1.6). Catalysed by acetolactate synthase I/II/III large subunit: ilvG (I35_0070), ilvI (I35_2284), I35_4715, I35_5724; acetolactate synthase I/III small subunit: ilvH (I35_2283).
2. (S)-2-Acetolactate <=> 3-Hydroxy-3-methyl-2-oxobutanoic acid (R05071, EC 1.1.1.86). Catalysed by ketol-acid reductoisomerase: ilvC (I35_2282).
3. 3-Hydroxy-3-methyl-2-oxobutanoic acid => (R)-2,3-Dihydroxy-3-methylbutanoate. (R)-2,3-Dihydroxy-3-methylbutanoate + NADP+ <=> 3-Hydroxy-3-methyl-2-oxobutanoic acid + NADPH + H+ (R04440, EC 1.1.1.86). Catalysed by ketol-acid reductoisomerase: ilvC.
- Alternative to steps 2-3: (S)-2-Acetolactate => (R)-2,3-Dihydroxy-3-methylbutanoate. (R)-2,3-Dihydroxy-3-methylbutanoate + NADP+ <=> (S)-2-Acetolactate + NADPH + H+ (R04439, EC 1.1.1.86). Catalysed by ketol-acid reductoisomerase: ilvC.
4. (R)-2,3-Dihydroxy-3-methylbutanoate => 3-Methyl-2-oxobutanoic acid. (R)-2,3-Dihydroxy-3-methylbutanoate <=> 3-Methyl-2-oxobutanoic acid + H2O (R04441, EC 4.2.1.9). Catalysed by dihydroxy-acid dehydratase: ilvD (I35_2532), ilvD (I35_5110).
5. 3-Methyl-2-oxobutanoic acid <=> L-Valine. L-Valine + 2-Oxoglutarate <=> 3-Methyl-2-oxobutanoic acid + L-Glutamate (R01214, EC 2.6.1.42). Catalysed by branched-chain amino acid aminotransferase: ilvE (I35_2701).
6. New starting compound: 2-Oxobutanoate => (S)-2-Aceto-2-hydroxybutanoate. Pyruvate + 2-Oxobutanoate <=> (S)-2-Aceto-2-hydroxybutanoate + CO2 (R08648, EC 2.2.1.6). Catalysed by acetolactate synthase I/II/III large subunit: ilvG, ilvI, I35_4715, I35_5724; acetolactate synthase I/III small subunit: ilvH.
7. (S)-2-Aceto-2-hydroxybutanoate <=> (R)-3-Hydroxy-3-methyl-2-oxopentanoate (R05069, EC 1.1.1.86). Catalysed by ketol-acid reductoisomerase: ilvC.
8. (R)-3-Hydroxy-3-methyl-2-oxopentanoate => (R)-2,3-Dihydroxy-3-methylpentanoate. (R)-2,3-Dihydroxy-3-methylpentanoate + NADP+ <=> (R)-3-Hydroxy-3-methyl-2-oxopentanoate + NADPH + H+ (R05068, EC 1.1.1.86). Catalysed by ketol-acid reductoisomerase: ilvC.
9. (R)-2,3-Dihydroxy-3-methylpentanoate => (S)-3-Methyl-2-oxopentanoic acid. (R)-2,3-Dihydroxy-3-methylpentanoate <=> (S)-3-Methyl-2-oxopentanoic acid + H2O (R05070, EC 4.2.1.9). Catalysed by dihydroxy-acid dehydratase: ilvD.
10. (S)-3-Methyl-2-oxopentanoic acid <=> L-Isoleucine. L-Isoleucine + 2-Oxoglutarate <=> (S)-3-Methyl-2-oxopentanoic acid + L-Glutamate (R02199, EC 2.6.1.42). Catalysed by branched-chain amino acid aminotransferase: ilvE.

Reaction sequence 2
1. L-Aspartate => 4-Phospho-L-aspartate. ATP + L-Aspartate <=> ADP + 4-Phospho-L-aspartate (R00480, EC 2.7.2.4). Catalysed by aspartate kinase: ask (I35_2074).
2. 4-Phospho-L-aspartate => L-Aspartate 4-semialdehyde. L-Aspartate 4-semialdehyde + Orthophosphate + NADP+ <=> 4-Phospho-L-aspartate + NADPH + H+ (R02291, EC 1.2.1.11). Catalysed by aspartate-semialdehyde dehydrogenase: asd (I35_4908).
3. L-Aspartate 4-semialdehyde => (2S,4S)-4-Hydroxy-2,3,4,5-tetrahydrodipicolinate. L-Aspartate 4-semialdehyde + Pyruvate <=> (2S,4S)-4-Hydroxy-2,3,4,5-tetrahydrodipicolinate + H2O (R10147, EC 4.3.3.7). Catalysed by 4-hydroxy-tetrahydrodipicolinate synthase: dapA (I35_2095), I35_3020, I35_6649, I35_7099, I35_7820.
4. (2S,4S)-4-Hydroxy-2,3,4,5-tetrahydrodipicolinate => 2,3,4,5-Tetrahydrodipicolinate. 2,3,4,5-Tetrahydrodipicolinate + NAD+ + H2O <=> (2S,4S)-4-Hydroxy-2,3,4,5-tetrahydrodipicolinate + NADH + H+ (R04198, EC 1.17.1.8). Catalysed by 4-hydroxy-tetrahydrodipicolinate reductase: dapB (I35_0499), I35_5832. Alternatively: 2,3,4,5-Tetrahydrodipicolinate + NADP+ + H2O <=> (2S,4S)-4-Hydroxy-2,3,4,5-tetrahydrodipicolinate + NADPH + H+ (R04199, EC 1.17.1.8). Catalysed by 4-hydroxy-tetrahydrodipicolinate reductase: dapB, I35_5832.
5. 2,3,4,5-Tetrahydrodipicolinate => N-Succinyl-2-L-amino-6-oxoheptanedioate. Succinyl-CoA + 2,3,4,5-Tetrahydrodipicolinate + H2O <=> CoA + N-Succinyl-2-L-amino-6-oxoheptanedioate (R04365, EC 2.3.1.117). Catalysed by 2,3,4,5-tetrahydropyridine-2,6-dicarboxylate N-succinyltransferase: dapD (I35_2027).
6. N-Succinyl-2-L-amino-6-oxoheptanedioate => N-Succinyl-LL-2,6-diaminoheptanedioate. N-Succinyl-LL-2,6-diaminoheptanedioate + 2-Oxoglutarate <=> N-Succinyl-2-L-amino-6-oxoheptanedioate + L-Glutamate (R04475, EC 2.6.1.17). Catalysed by acetylornithine/N-succinyldiaminopimelate aminotransferase: argD (I35_2562); N-succinyldiaminopimelate aminotransferase: I35_2026.
7. N-Succinyl-LL-2,6-diaminoheptanedioate => LL-2,6-Diaminoheptanedioate. N-Succinyl-LL-2,6-diaminoheptanedioate + H2O <=> Succinate + LL-2,6-Diaminoheptanedioate (R02734, EC 3.5.1.18). Catalysed by succinyl-diaminopimelate desuccinylase: dapE (I35_2029).
8. LL-2,6-Diaminoheptanedioate <=> meso-2,6-Diaminoheptanedioate (R02735, EC 5.1.1.7). Catalysed by diaminopimelate epimerase: dapF (I35_3159), I35_6633.
9. meso-2,6-Diaminoheptanedioate => L-Lysine. meso-2,6-Diaminoheptanedioate <=> L-Lysine + CO2 (R00451, EC 4.1.1.20). Catalysed by diaminopimelate decarboxylase: lysA (I35_5912), I35_7223.

Reaction sequence 3
1. Phosphoenolpyruvate + D-Erythrose 4-phosphate => 2-Dehydro-3-deoxy-D-arabino-heptonate 7-phosphate. Phosphoenolpyruvate + D-Erythrose 4-phosphate + H2O <=> 2-Dehydro-3-deoxy-D-arabino-heptonate 7-phosphate + Orthophosphate (R01826, EC 2.5.1.54). Catalysed by 3-deoxy-7-phosphoheptulonate synthase: aroG (I35_0592), aroG (I35_6642).
2. 2-Dehydro-3-deoxy-D-arabino-heptonate 7-phosphate => 3-Dehydroquinate. 2-Dehydro-3-deoxy-D-arabino-heptonate 7-phosphate <=> 3-Dehydroquinate + Orthophosphate (R03083, EC 4.2.3.4). Catalysed by 3-dehydroquinate synthase: aroB (I35_0269).
3. 3-Dehydroquinate => 3-Dehydroshikimate. 3-Dehydroquinate <=> 3-Dehydroshikimate + H2O (R03084, EC 4.2.1.10). Catalysed by 3-dehydroquinate dehydratase II: aroQ (I35_0456), aroQ (I35_6402).
4. 3-Dehydroshikimate => Shikimate. Shikimate + NADP+ <=> 3-Dehydroshikimate + NADPH + H+ (R02413, EC 1.1.1.25). Catalysed by shikimate dehydrogenase: aroE (I35_0462), I35_7385.
5. Shikimate => Shikimate 3-phosphate. ATP + Shikimate <=> ADP + Shikimate 3-phosphate (R02412, EC 2.7.1.71). Catalysed by shikimate kinase: aroK (I35_0268).
6. Shikimate 3-phosphate => 5-O-(1-Carboxyvinyl)-3-phosphoshikimate. Phosphoenolpyruvate + Shikimate 3-phosphate <=> Orthophosphate + 5-O-(1-Carboxyvinyl)-3-phosphoshikimate (R03460, EC 2.5.1.19). Catalysed by 3-phosphoshikimate 1-carboxyvinyltransferase: aroA (I35_0911).
7. 5-O-(1-Carboxyvinyl)-3-phosphoshikimate => Chorismate. 5-O-(1-Carboxyvinyl)-3-phosphoshikimate <=> Chorismate + Orthophosphate (R01714, EC 4.2.3.5). Catalysed by chorismate synthase: aroC (I35_1366).

Reaction sequence 4 (genes listed for only part of it)
1. 5-Phospho-alpha-D-ribose 1-diphosphate => 1-(5-Phospho-D-ribosyl)-ATP. 1-(5-Phospho-D-ribosyl)-ATP + Diphosphate <=> ATP + 5-Phospho-alpha-D-ribose 1-diphosphate (R01071, EC 2.4.2.17). Catalysed by ATP phosphoribosyltransferase: hisG (I35_0302); ATP phosphoribosyltransferase regulatory subunit: hisZ (I35_1792).
2. 1-(5-Phospho-D-ribosyl)-ATP => Phosphoribosyl-AMP. 1-(5-Phospho-D-ribosyl)-ATP + H2O <=> Phosphoribosyl-AMP + Diphosphate (R04035, EC 3.6.1.31). Catalysed by phosphoribosyl-ATP pyrophosphohydrolase: hisE (I35_0311).
3. Phosphoribosyl-AMP => 5-(5-Phospho-D-ribosylaminoformimino)-1-(5-phosphoribosyl)-imidazole-4-carboxamide. Phosphoribosyl-AMP + H2O <=> 5-(5-Phospho-D-ribosylaminoformimino)-1-(5-phosphoribosyl)-imidazole-4-carboxamide (R04037, EC 3.5.4.19). Catalysed by phosphoribosyl-AMP cyclohydrolase: hisI (I35_0310).
4. 5-(5-Phospho-D-ribosylaminoformimino)-1-(5-phosphoribosyl)-imidazole-4-carboxamide <=> N-(5'-Phospho-D-1'-ribulosylformimino)-5-amino-1-(5''-phospho-D-ribosyl)-4-imidazolecarboxamide (R04640, EC 5.3.1.16). Catalysed by phosphoribosylformimino-5-aminoimidazole carboxamide ribotide isomerase: hisA (I35_0308).
5. N-(5'-Phospho-D-1'-ribulosylformimino)-5-amino-1-(5''-phospho-D-ribosyl)-4-imidazolecarboxamide => D-erythro-1-(Imidazol-4-yl)glycerol 3-phosphate. N-(5'-Phospho-D-1'-ribulosylformimino)-5-amino-1-(5''-phospho-D-ribosyl)-4-imidazolecarboxamide + L-Glutamine <=> D-erythro-1-(Imidazol-4-yl)glycerol 3-phosphate + 1-(5'-Phosphoribosyl)-5-amino-4-imidazolecarboxamide + L-Glutamate (R04558, EC 4.3.2.10). Catalysed by imidazole glycerol-phosphate synthase subunit HisF: hisF (I35_0309); imidazole glycerol-phosphate synthase subunit HisH: hisH (I35_0307).
6. D-erythro-1-(Imidazol-4-yl)glycerol 3-phosphate => 3-(Imidazol-4-yl)-2-oxopropyl phosphate. D-erythro-1-(Imidazol-4-yl)glycerol 3-phosphate <=> 3-(Imidazol-4-yl)-2-oxopropyl phosphate + H2O (R03457, EC 4.2.1.19). Catalysed by imidazoleglycerol-phosphate dehydratase: hisB (I35_0305).
7. 3-(Imidazol-4-yl)-2-oxopropyl phosphate => L-Histidinol phosphate. L-Histidinol phosphate + 2-Oxoglutarate <=> 3-(Imidazol-4-yl)-2-oxopropyl phosphate + L-Glutamate (R03243, EC 2.6.1.9). Catalysed by histidinol-phosphate aminotransferase: hisC (I35_0304), I35_2872.
8. L-Histidinol phosphate => L-Histidinol. Reaction R03013. No gene is listed for this step.
9. L-Histidinol => L-Histidinal. L-Histidinol + NAD+ <=> L-Histidinal + NADH + H+ (R03012, EC 1.1.1.23). Catalysed by histidinol dehydrogenase: hisD (I35_0303).
10. L-Histidinal => L-Histidine. L-Histidinal + H2O + NAD+ <=> L-Histidine + NADH + H+ (R01163, EC 1.1.1.23). Catalysed by histidinol dehydrogenase: hisD.

Reaction sequence 5
1. Chorismate => Anthranilate. Chorismate + Ammonia <=> Anthranilate + Pyruvate + H2O (R00985, EC 4.1.3.27). Catalysed by anthranilate synthase component I: trpE (I35_0389); anthranilate synthase component II: trpG (I35_0388). Alternatively: Chorismate + L-Glutamine <=> Anthranilate + Pyruvate + L-Glutamate (R00986, EC 4.1.3.27). Catalysed by anthranilate synthase component I: trpE; anthranilate synthase component II: trpG.
2. Anthranilate => N-(5-Phospho-D-ribosyl)anthranilate. N-(5-Phospho-D-ribosyl)anthranilate + Diphosphate <=> Anthranilate + 5-Phospho-alpha-D-ribose 1-diphosphate (R01073, EC 2.4.2.18). Catalysed by anthranilate phosphoribosyltransferase: trpD (I35_0387).
3. N-(5-Phospho-D-ribosyl)anthranilate <=> 1-(2-Carboxyphenylamino)-1-deoxy-D-ribulose 5-phosphate (R03509, EC 5.3.1.24). Catalysed by phosphoribosylanthranilate isomerase: trpF (I35_4912).
4. 1-(2-Carboxyphenylamino)-1-deoxy-D-ribulose 5-phosphate => Indoleglycerol phosphate. 1-(2-Carboxyphenylamino)-1-deoxy-D-ribulose 5-phosphate <=> Indoleglycerol phosphate + CO2 + H2O (R03508, EC 4.1.1.48). Catalysed by indole-3-glycerol phosphate synthase: trpC (I35_0386), trpC (I35_6007).
5. Indoleglycerol phosphate => L-Tryptophan. L-Serine + Indoleglycerol phosphate <=> L-Tryptophan + D-Glyceraldehyde 3-phosphate + H2O (R02722, EC 4.2.1.20). Catalysed by tryptophan synthase alpha chain: trpA (I35_4915); tryptophan synthase beta chain: trpB (I35_4913).

Reaction sequence 6
1. L-Glutamate => N-Acetyl-L-glutamate. Acetyl-CoA + L-Glutamate <=> CoA + N-Acetyl-L-glutamate (R00259, EC 2.3.1.1). Catalysed by glutamate N-acetyltransferase / amino-acid N-acetyltransferase: argJ (I35_0423); amino-acid N-acetyltransferase: I35_2158.
2. N-Acetyl-L-glutamate => N-Acetyl-L-glutamate 5-phosphate. ATP + N-Acetyl-L-glutamate <=> ADP + N-Acetyl-L-glutamate 5-phosphate (R02649, EC 2.7.2.8). Catalysed by acetylglutamate kinase: argB (I35_3169), I35_4437.
3. N-Acetyl-L-glutamate 5-phosphate => N-Acetyl-L-glutamate 5-semialdehyde. N-Acetyl-L-glutamate 5-semialdehyde + Orthophosphate + NADP+ <=> N-Acetyl-L-glutamate 5-phosphate + NADPH + H+ (R03443, EC 1.2.1.38). Catalysed by N-acetyl-gamma-glutamyl-phosphate reductase: argC (I35_0191), argC (I35_4018).
4. N-Acetyl-L-glutamate 5-semialdehyde => N-Acetylornithine. N-Acetylornithine + 2-Oxoglutarate <=> N-Acetyl-L-glutamate 5-semialdehyde + L-Glutamate (R02283, EC 2.6.1.11). Catalysed by acetylornithine/N-succinyldiaminopimelate aminotransferase: argD.
5. N-Acetylornithine => L-Ornithine. N-Acetylornithine + H2O <=> Acetate + L-Ornithine (R00669, EC 3.5.1.16). Catalysed by acetylornithine deacetylase: I35_1941, I35_7649. Alternatively: N-Acetylornithine + L-Glutamate <=> L-Ornithine + N-Acetyl-L-glutamate (R02282, EC 2.3.1.35). Catalysed by glutamate N-acetyltransferase / amino-acid N-acetyltransferase: argJ.

Reaction sequence 7
1. Glycerone phosphate <=> D-Glyceraldehyde 3-phosphate. D-Glyceraldehyde 3-phosphate <=> Glycerone phosphate (R01015, EC 5.3.1.1). Catalysed by triosephosphate isomerase (TIM): tpiA (I35_2270).
2. D-Glyceraldehyde 3-phosphate <=> 3-Phospho-D-glyceroyl phosphate. D-Glyceraldehyde 3-phosphate + Orthophosphate + NAD+ <=> 3-Phospho-D-glyceroyl phosphate + NADH + H+ (R01061, EC 1.2.1.12). Catalysed by glyceraldehyde 3-phosphate dehydrogenase (phosphorylating): gapA (I35_0487).
3. 3-Phospho-D-glyceroyl phosphate <=> 3-Phospho-D-glycerate. ATP + 3-Phospho-D-glycerate <=> ADP + 3-Phospho-D-glyceroyl phosphate (R01512, EC 2.7.2.3). Catalysed by phosphoglycerate kinase: pgk (I35_2698).
4. 3-Phospho-D-glycerate <=> 2-Phospho-D-glycerate. 2-Phospho-D-glycerate <=> 3-Phospho-D-glycerate (R01518, EC 5.4.2.11). Catalysed by 2,3-bisphosphoglycerate-dependent phosphoglycerate mutase: gmpA (I35_2927); 2,3-bisphosphoglycerate-dependent phosphoglycerate mutase: I35_0533.
5. 2-Phospho-D-glycerate <=> Phosphoenolpyruvate. 2-Phospho-D-glycerate <=> Phosphoenolpyruvate + H2O (R00658, EC 4.2.1.11). Catalysed by enolase 1/2/3: eno (I35_2107).
6. Phosphoenolpyruvate => Pyruvate. ATP + Pyruvate <=> ADP + Phosphoenolpyruvate (R00200, EC 2.7.1.40). Catalysed by pyruvate kinase: pykA (I35_2697).

Reaction sequence 8
1. L-Aspartate => 4-Phospho-L-aspartate. Reaction R00480 (ask), as in step 1 of reaction sequence 2.
2. 4-Phospho-L-aspartate => L-Aspartate 4-semialdehyde. Reaction R02291 (asd), as in step 2 of reaction sequence 2.
3. L-Aspartate 4-semialdehyde => L-Homoserine. L-Homoserine + NAD+ <=> L-Aspartate 4-semialdehyde + NADH + H+ (R01773, EC 1.1.1.3). Catalysed by homoserine dehydrogenase: hom (I35_1846). Alternatively: L-Homoserine + NADP+ <=> L-Aspartate 4-semialdehyde + NADPH + H+ (R01775, EC 1.1.1.3). Catalysed by homoserine dehydrogenase: hom.
4. L-Homoserine => O-Phospho-L-homoserine. ATP + L-Homoserine <=> ADP + O-Phospho-L-homoserine (R01771, EC 2.7.1.39). Catalysed by homoserine kinase type II: I35_4812.
5. O-Phospho-L-homoserine => L-Threonine. O-Phospho-L-homoserine + H2O <=> L-Threonine + Orthophosphate (R01466, EC 4.2.3.1). Catalysed by threonine synthase: thrC (I35_1845).

Reaction sequence 9
1. D-Fructose 6-phosphate + D-Glyceraldehyde 3-phosphate <=> D-Erythrose 4-phosphate + D-Xylulose 5-phosphate (R01067, EC 2.2.1.1). Catalysed by transketolase: tktA (I35_0486).
2. D-Erythrose 4-phosphate + D-Fructose 6-phosphate <=> Sedoheptulose 7-phosphate + D-Glyceraldehyde 3-phosphate. Sedoheptulose 7-phosphate + D-Glyceraldehyde 3-phosphate <=> D-Erythrose 4-phosphate + D-Fructose 6-phosphate (R08575, EC 2.2.1.2). Catalysed by transaldolase: talB (I35_2360).
3. Sedoheptulose 7-phosphate + D-Glyceraldehyde 3-phosphate <=> D-Ribose 5-phosphate + D-Xylulose 5-phosphate (R01641, EC 2.2.1.1). Catalysed by transketolase: tktA.
4. D-Xylulose 5-phosphate <=> D-Ribulose 5-phosphate. D-Ribulose 5-phosphate <=> D-Xylulose 5-phosphate (R01529, EC 5.1.3.1). Catalysed by ribulose-phosphate 3-epimerase: I35_0391.
5. D-Ribulose 5-phosphate <=> D-Ribose 5-phosphate. D-Ribose 5-phosphate <=> D-Ribulose 5-phosphate (R01056, EC 5.3.1.6). Catalysed by ribose 5-phosphate isomerase A: rpiA (I35_1454).

Reaction sequence 10
1. 3-Phospho-D-glycerate <=> 3-Phosphonooxypyruvate. 3-Phospho-D-glycerate + NAD+ <=> 3-Phosphonooxypyruvate + NADH + H+ (R01513, EC 1.1.1.95). Catalysed by D-3-phosphoglycerate dehydrogenase / 2-oxoglutarate reductase: I35_3205, I35_5585, serA (I35_6485).
2. 3-Phosphonooxypyruvate <=> O-Phospho-L-serine. O-Phospho-L-serine + 2-Oxoglutarate <=> 3-Phosphonooxypyruvate + L-Glutamate (R04173, EC 2.6.1.52). Catalysed by phosphoserine aminotransferase: serC (I35_0908).
3. O-Phospho-L-serine => L-Serine. O-Phospho-L-serine + H2O <=> L-Serine + Orthophosphate (R00582, EC 3.1.3.3). Catalysed by phosphoserine phosphatase: I35_1769.

Reaction sequence 11
1. Chorismate <=> Prephenate (R01715, EC 5.4.99.5). Catalysed by chorismate mutase: I35_0865; chorismate mutase / prephenate dehydratase: pheA (I35_0909).
2. Prephenate => Phenylpyruvate. Prephenate <=> Phenylpyruvate + H2O + CO2 (R01373, EC 4.2.1.51, 4.2.1.91). Catalysed by cyclohexadienyl dehydratase: pheC (I35_0041); chorismate mutase / prephenate dehydratase: pheA.
3. Phenylpyruvate => L-Phenylalanine. L-Phenylalanine + 2-Oxoglutarate <=> Phenylpyruvate + L-Glutamate (R00694, EC 2.6.1.57, 2.6.1.9). Catalysed by histidinol-phosphate aminotransferase: hisC, I35_2872; aromatic-amino-acid transaminase: tyrB (I35_2230), tyrB (I35_5332).

Reaction sequence 12
1. Chorismate => Prephenate. Reaction R01715 (I35_0865, pheA), as in step 1 of reaction sequence 11.
2. Prephenate => 3-(4-Hydroxyphenyl)pyruvate. Prephenate + NAD+ <=> 3-(4-Hydroxyphenyl)pyruvate + CO2 + NADH + H+ (R01728, EC 1.3.1.12). Catalysed by prephenate dehydrogenase: I35_0910.
3. 3-(4-Hydroxyphenyl)pyruvate => L-Tyrosine. L-Tyrosine + 2-Oxoglutarate <=> 3-(4-Hydroxyphenyl)pyruvate + L-Glutamate (R00734, EC 2.6.1.57, 2.6.1.9). Catalysed by histidinol-phosphate aminotransferase: hisC, I35_2872; aromatic-amino-acid transaminase: tyrB.

Reaction sequence 13
1. Oxaloacetate + Acetyl-CoA => Citrate. Citrate + CoA <=> Acetyl-CoA + H2O + Oxaloacetate (R00351, EC 2.3.3.1, 2.3.3.5). Catalysed by citrate synthase: I35_2604, I35_4730, gltA (I35_4892); 2-methylcitrate synthase: prpC (I35_6588).
2. Citrate => Isocitrate. Citrate <=> cis-Aconitate + H2O (R01325, EC 4.2.1.3). Catalysed by aconitate hydratase: acnA (I35_4881); aconitate hydratase 2 / 2-methylisocitrate dehydratase: acnB (I35_5712). Then: Isocitrate <=> cis-Aconitate + H2O (R01900, EC 4.2.1.3). Catalysed by aconitate hydratase: acnA; aconitate hydratase 2 / 2-methylisocitrate dehydratase: acnB. Alternatively: Citrate <=> Isocitrate (R01324, EC 4.2.1.3). Catalysed by aconitate hydratase: acnA; aconitate hydratase 2 / 2-methylisocitrate dehydratase: acnB.
3. Isocitrate => 2-Oxoglutarate. Isocitrate + NADP+ <=> Oxalosuccinate + NADPH + H+ (R01899, EC 1.1.1.42). Catalysed by isocitrate dehydrogenase: Isocitrate dehydrogenase [NADP] (I35_2595), I35_2596. Then: Oxalosuccinate <=> 2-Oxoglutarate + CO2 (R00268, EC 1.1.1.42). Catalysed by isocitrate dehydrogenase: Isocitrate dehydrogenase [NADP], I35_2596. Alternatively: Isocitrate + NADP+ <=> 2-Oxoglutarate + CO2 + NADPH + H+ (R00267, EC 1.1.1.42). Catalysed by isocitrate dehydrogenase: Isocitrate dehydrogenase [NADP], I35_2596.

Reaction sequence 14
1. L-Glutamate => L-Glutamyl 5-phosphate. ATP + L-Glutamate <=> ADP + L-Glutamyl 5-phosphate (R00239, EC 2.7.2.11). Catalysed by glutamate 5-kinase: proB (I35_0436).
2. L-Glutamyl 5-phosphate => L-Glutamate 5-semialdehyde. L-Glutamate 5-semialdehyde + Orthophosphate + NADP+ <=> L-Glutamyl 5-phosphate + NADPH + H+ (R03313, EC 1.2.1.41). Catalysed by glutamate-5-semialdehyde dehydrogenase: proA (I35_0505).
3. L-Glutamate 5-semialdehyde => (S)-1-Pyrroline-5-carboxylate. L-Glutamate 5-semialdehyde <=> (S)-1-Pyrroline-5-carboxylate + H2O (R03314). Non-enzymatic.
4. (S)-1-Pyrroline-5-carboxylate => L-Proline. L-Proline + NADP+ <=> (S)-1-Pyrroline-5-carboxylate + NADPH + H+ (R01251, EC 1.5.1.2). Catalysed by pyrroline-5-carboxylate reductase: I35_0582.

Reaction sequence 15
1. Carbamoyl phosphate + L-Ornithine => L-Citrulline. Carbamoyl phosphate + L-Ornithine <=> Orthophosphate + L-Citrulline (R01398, EC 2.1.3.3). Catalysed by ornithine carbamoyltransferase: I35_2624.
2. L-Citrulline + L-Aspartate => N-(L-Arginino)succinate. ATP + L-Citrulline + L-Aspartate <=> AMP + Diphosphate + N-(L-Arginino)succinate (R01954, EC 6.3.4.5). Catalysed by argininosuccinate synthase: argG (I35_4645).
3. N-(L-Arginino)succinate => L-Arginine + Fumarate. N-(L-Arginino)succinate <=> Fumarate + L-Arginine (R01086, EC 4.3.2.1). Catalysed by argininosuccinate lyase: argH (I35_2499).

Reaction sequence 16 (genes listed for only part of it)
1. L-Aspartate => 4-Phospho-L-aspartate. Reaction R00480 (ask), as in step 1 of reaction sequence 2.
2. 4-Phospho-L-aspartate => L-Aspartate 4-semialdehyde. Reaction R02291 (asd), as in step 2 of reaction sequence 2.
3. L-Aspartate 4-semialdehyde => L-Homoserine. Reaction R01773 (hom), as in step 3 of reaction sequence 8. Alternatively: Reaction R01775 (hom), as in step 3 of reaction sequence 8.
4. L-Homoserine => O-Succinyl-L-homoserine. Succinyl-CoA + L-Homoserine <=> CoA + O-Succinyl-L-homoserine (R01777, EC 2.3.1.46). Catalysed by homoserine O-acetyltransferase/O-succinyltransferase: metX (I35_3172).
5. O-Succinyl-L-homoserine => L-Cystathionine. Reaction R03260. No gene is listed for this step.
6. From the product of step 3: L-Homoserine => O-Phospho-L-homoserine. Reaction R01771 (I35_4812), as in step 4 of reaction sequence 8.
7. O-Phospho-L-homoserine => L-Cystathionine. Reaction R13363. No gene is listed for this step.
8. L-Cystathionine => L-Homocysteine. L-Cystathionine + H2O <=> L-Homocysteine + Ammonia + Pyruvate (R01286, EC 4.4.1.13). Catalysed by cysteine-S-conjugate beta-lyase: I35_1770, I35_5916.
9. L-Homocysteine => L-Methionine. 5-Methyltetrahydrofolate + L-Homocysteine <=> Tetrahydrofolate + L-Methionine (R00946, EC 2.1.1.13). Catalysed by 5-methyltetrahydrofolate--homocysteine methyltransferase: metH2 (I35_2982), metH1 (I35_2983). Alternatively: 5-Methyltetrahydropteroyltri-L-glutamate + L-Homocysteine <=> Tetrahydropteroyltri-L-glutamate + L-Methionine (R04405, EC 2.1.1.14). Catalysed by 5-methyltetrahydropteroyltriglutamate--homocysteine methyltransferase: metE (I35_6384).

Reaction sequence 17 (genes listed for only part of it)
1. Pyruvate => (R)-2-Methylmalate. Reaction R07399. No gene is listed for this step.
2. (R)-2-Methylmalate => 2-Methylmaleate. (R)-2-Methylmalate <=> 2-Methylmaleate + H2O (R03896, EC 4.2.1.35). Catalysed by 3-isopropylmalate/(R)-2-methylmalate dehydratase large subunit: leuC1 (I35_4904); 3-isopropylmalate/(R)-2-methylmalate dehydratase small subunit: leuD (I35_4906).
3. 2-Methylmaleate => D-erythro-3-Methylmalate. 2-Methylmaleate + H2O <=> D-erythro-3-Methylmalate (R03898, EC 4.2.1.35). Catalysed by 3-isopropylmalate/(R)-2-methylmalate dehydratase large subunit: leuC1; 3-isopropylmalate/(R)-2-methylmalate dehydratase small subunit: leuD.
4. D-erythro-3-Methylmalate => 2-Oxobutanoate. 2-Oxobutanoate + CO2 + NADH + H+ <=> D-erythro-3-Methylmalate + NAD+ (R00994, EC 1.1.1.85). Catalysed by 3-isopropylmalate dehydrogenase: leuB (I35_4907).

Further reactions
- N-Acetyl-L-citrulline => L-Citrulline. N-Acetyl-L-citrulline + H2O <=> Acetate + L-Citrulline (R09107, EC 3.5.1.16). Catalysed by acetylornithine deacetylase: I35_1941, I35_7649.
- L-Threonine => 2-Oxobutanoate. L-Threonine <=> 2-Oxobutanoate + Ammonia (R00996, EC 4.3.1.19). Catalysed by threonine dehydratase: I35_1942, ilvA (I35_2800), eutB (I35_7024); L-serine/L-threonine ammonia-lyase: I35_1141.
- L-Methionine => S-Adenosyl-L-methionine. Orthophosphate + Diphosphate + S-Adenosyl-L-methionine <=> ATP + L-Methionine + H2O (R00177, EC 2.5.1.6). Catalysed by S-adenosylmethionine synthetase: metK (I35_3157).
- S-Adenosyl-L-homocysteine => S-Ribosyl-L-homocysteine. S-Adenosyl-L-homocysteine + H2O <=> S-Ribosyl-L-homocysteine + Adenine (R00194, EC 3.2.2.9). Catalysed by adenosylhomocysteine nucleosidase: I35_1348.
- D-Fructose 1,6-bisphosphate <=> D-Glyceraldehyde 3-phosphate. D-Fructose 1,6-bisphosphate <=> Glycerone phosphate + D-Glyceraldehyde 3-phosphate (R01068, EC 4.1.2.13). Catalysed by fructose-bisphosphate aldolase, class II: cbbA (I35_2696).
- Prephenate => L-Arogenate. Oxaloacetate + L-Arogenate <=> L-Aspartate + Prephenate (R01731, EC 2.6.1.57). Catalysed by aromatic-amino-acid transaminase: tyrB.
- L-Arogenate => L-Phenylalanine. L-Arogenate <=> L-Phenylalanine + H2O + CO2 (R00691, EC 4.2.1.51, 4.2.1.91). Catalysed by cyclohexadienyl dehydratase: pheC; chorismate mutase / prephenate dehydratase: pheA.
- L-Serine => O-Acetyl-L-serine. L-Serine + Acetyl-CoA <=> O-Acetyl-L-serine + CoA (R00586, EC 2.3.1.30). Catalysed by serine O-acetyltransferase: I35_2083, srpH (I35_4053), I35_4432.
- D-Ribose 5-phosphate => 5-Phospho-alpha-D-ribose 1-diphosphate. ATP + D-Ribose 5-phosphate <=> AMP + 5-Phospho-alpha-D-ribose 1-diphosphate (R01049, EC 2.7.6.1). Catalysed by ribose-phosphate pyrophosphokinase: prsA (I35_2869).
- 3-Methyl-2-oxobutanoic acid => alpha-Isopropylmalate. alpha-Isopropylmalate + CoA <=> Acetyl-CoA + 3-Methyl-2-oxobutanoic acid + H2O (R01213, EC 2.3.3.13). Catalysed by 2-isopropylmalate synthase: leuA (I35_2278), I35_2881, I35_4185.
- alpha-Isopropylmalate => (2R,3S)-3-Isopropylmalate. (2R,3S)-3-Isopropylmalate <=> alpha-Isopropylmalate (R10170, EC 4.2.1.33). Catalysed by 3-isopropylmalate/(R)-2-methylmalate dehydratase large subunit: leuC1; 3-isopropylmalate/(R)-2-methylmalate dehydratase small subunit: leuD.
- (2R,3S)-3-Isopropylmalate => 4-Methyl-2-oxopentanoate. (2R,3S)-3-Isopropylmalate + NAD+ <=> 4-Methyl-2-oxopentanoate + CO2 + NADH + H+ (R10052, EC 1.1.1.85). Catalysed by 3-isopropylmalate dehydrogenase: leuB.
- L-Aspartate => L-Asparagine. ATP + L-Aspartate + L-Glutamine + H2O <=> AMP + Diphosphate + L-Asparagine + L-Glutamate (R00578, EC 6.3.5.4). Catalysed by asparagine synthase (glutamine-hydrolysing): I35_1756, I35_5880.
- L-Glutamate => L-Glutamine. ATP + L-Glutamate + Ammonia <=> ADP + Orthophosphate + L-Glutamine (R00253, EC 6.3.1.2). Catalysed by glutamine synthetase: glnA (I35_2151), I35_2165, I35_3068, puuA (I35_5935).
- L-Glutamine => L-Glutamate. 2 L-Glutamate + NADP+ <=> L-Glutamine + 2-Oxoglutarate + NADPH + H+ (R00114, EC 1.4.1.13). Catalysed by glutamate synthase (NADPH) large chain: gltl (I35_0278); glutamate synthase (NADPH) small chain: gltD (I35_0279).
- L-Threonine <=> Glycine. L-Threonine <=> Glycine + Acetaldehyde (R00751, EC 4.1.2.48). Catalysed by threonine aldolase: ltaE (I35_6565).
- Glycine <=> L-Serine. 5,10-Methylenetetrahydrofolate + Glycine + H2O <=> Tetrahydrofolate + L-Serine (R00945, EC 2.1.2.1). Catalysed by glycine hydroxymethyltransferase: I35_0654, glyA (I35_6217), I35_7812, I35_7821.
- L-Serine => Pyruvate. L-Serine <=> Pyruvate + Ammonia (R00220, EC 4.3.1.17, 4.3.1.19). Catalysed by L-serine dehydratase: sdaA (I35_0073), sdaB (I35_6288); threonine dehydratase: I35_1942, ilvA, eutB; L-serine/L-threonine ammonia-lyase: I35_1141.
- L-Ornithine => L-Proline. L-Ornithine <=> L-Proline + Ammonia (R00671, EC 4.3.1.12). Catalysed by ornithine cyclodeaminase: I35_4500.
- 2-Oxoglutarate <=> L-Glutamate. L-Alanine + 2-Oxoglutarate <=> Pyruvate + L-Glutamate (R00258, EC 2.6.1.2). Catalysed by alanine-synthesizing transaminase: I35_1847.
- (S)-1-Pyrroline-5-carboxylate => L-Proline. L-Proline + NAD+ <=> (S)-1-Pyrroline-5-carboxylate + NADH + H+ (R01248, EC 1.5.1.2). Catalysed by pyrroline-5-carboxylate reductase: I35_0582.
- L-Phenylalanine => L-Tyrosine. Tetrahydrobiopterin + L-Phenylalanine + Oxygen <=> Dihydrobiopterin + L-Tyrosine + H2O (R01795, EC 1.14.16.1). Catalysed by phenylalanine-4-hydroxylase: phhA (I35_0012).
- O-Acetyl-L-serine => S-Sulfo-L-cysteine. O-Acetyl-L-serine + Thiosulfate <=> S-Sulfo-L-cysteine + Acetate (R03132, EC 2.5.1.144). Catalysed by S-sulfo-L-cysteine synthase (O-acetyl-L-serine-dependent): cysM (I35_0921).
- L-Histidinol => L-Histidine. L-Histidinol + 2 NAD+ + H2O <=> L-Histidine + 2 NADH + 2 H+ (R01158, EC 1.1.1.23). Catalysed by histidinol dehydrogenase: hisD.
- L-Leucine <=> 4-Methyl-2-oxopentanoate. L-Leucine + 2-Oxoglutarate <=> 4-Methyl-2-oxopentanoate + L-Glutamate (R01090, EC 2.6.1.42). Catalysed by branched-chain amino acid aminotransferase: ilvE.

The pathway described above: Biosynthesis of amino acids - Burkholderia cenocepacia H111
KEGG pathway bceo01230
Class: Pathway map

This map presents a modular architecture of the biosynthesis pathways of twenty amino acids, which may be viewed as consisting of the core part and its extensions. The core part is the KEGG module for conversion of three-carbon compounds from glyceraldehyde-3P to pyruvate, together with the pathways around serine and glycine. This KEGG module is the most conserved one in the KEGG MODULE database and is found in almost all the completely sequenced genomes. The extensions are the pathways containing the reaction modules RM001, RM033, RM032, and RM002 for biosynthesis of branched-chain amino acids (left) and basic amino acids (bottom), and the pathways for biosynthesis of histidine and aromatic amino acids (top right). It is interesting to note that the so-called essential amino acids that cannot be synthesized in human and other organisms generally appear in these extensions. Furthermore, the bottom extension of basic amino acids appears to be most divergent containing multiple pathways for lysine biosynthesis and multiple gene sets for arginine biosynthesis.

Modules complete in this genome
- Valine/isoleucine biosynthesis, pyruvate => valine / 2-oxobutanoate => isoleucine (M00019)
- Serine biosynthesis, glycerate-3P => serine (M00020)
- Shikimate pathway, phosphoenolpyruvate + erythrose-4P => chorismate (M00022)
- Tryptophan biosynthesis, chorismate => tryptophan (M00023)
- Phenylalanine biosynthesis, chorismate => phenylpyruvate => phenylalanine (M00024)
- Tyrosine biosynthesis, chorismate => HPP => tyrosine (M00025)
- Histidine biosynthesis, PRPP => histidine (M00026)
- Ornithine biosynthesis, glutamate => ornithine (M00028)
- Citrate cycle, first carbon oxidation, oxaloacetate => 2-oxoglutarate (M00010)
- Glycolysis, core module involving three-carbon compounds (M00002)
- PRPP biosynthesis, ribose-5P => PRPP (M00005)
- Pentose phosphate pathway, non-oxidative phase, fructose-6P => ribose-5P (M00007)
- Proline biosynthesis, glutamate => proline (M00015)
- Lysine biosynthesis, succinyl-DAP pathway, aspartate => lysine (M00016)
- Threonine biosynthesis, aspartate => homoserine => threonine (M00018)
- Isoleucine biosynthesis, threonine => 2-oxobutanoate => isoleucine (M00570)
- Leucine biosynthesis, 2-oxoisovalerate => 2-oxoisocaproate (M00432)
- Arginine biosynthesis, ornithine => arginine (M00844)
